EMBL GEMs Dermacoccus nishinomiyaensis M25: genome-scale metabolic model of Dermacoccus nishinomiyaensis M25
Built automatically with CarveMe from the RefSeq genome (Machado et al. 2018, PMID 30192979).

The model has 1363 reactions, 991 metabolites and 668 genes. Metabolites by compartment: cytosol 718, periplasm 142, extracellular space 131.
The model file names no subsystems; reactions are grouped by the subsystem or pathway that their identifiers have in BiGG, VMH, KEGG or MetaCyc, so a group may be only a fragment of its pathway.

Subsystems (reactions, genes):
- Exchange and demand reactions: 131, 0
- Transport, Inner Membrane: 117, 43
- Cofactor and Prosthetic Group Biosynthesis: 113, 94
- Cell Envelope Biosynthesis: 111, 41
- Transport: 73, 65
- Nucleotide Salvage Pathway: 73, 39
- Glycerophospholipid metabolism: 63, 12
- Alternate Carbon Metabolism: 56, 39
- Membrane Lipid Metabolism: 51, 17
- Transport, Outer Membrane Porin: 44, 0
- Transport, extracellular: 40, 24
- Inorganic Ion Transport and Metabolism: 31, 11
- Arginine and proline metabolism: 28, 24
- Purine and Pyrimidine Biosynthesis: 22, 23
- Glycolysis / Gluconeogenesis: 22, 30
- Methionine Metabolism: 19, 15
- Tyrosine, Tryptophan, and Phenylalanine Metabolism: 19, 19
- Valine, leucine, and isoleucine metabolism: 18, 15
- Reactions with no subsystem: 18, 11
- Histidine metabolism: 16, 15
- Oxidative Phosphorylation: 14, 25
- Threonine and Lysine Metabolism: 13, 17
- Folate Metabolism: 13, 7
- Murein Biosynthesis: 11, 6
- Citric Acid Cycle: 11, 13
- Cysteine Metabolism: 10, 12
- Murein Recycling: 9, 7
- PHAs Metabolism: 8, 1
- Transport, Outer Membrane: 8, 0
- Glycine and Serine Metabolism: 8, 9
- Pentose phosphate pathway: 8, 7
- 4 hydroxyphenylacetate catabolism: 7, 5
- Pyruvate metabolism: 7, 6
- Redox Metabolism: 6, 9
- Lysine metabolism: 6, 7
- Phosphate and sulfur: 6, 1
- Anaplerotic Reactions: 6, 7
- Lipids: 5, 4
- Valine, leucine and isoleucine degradation: 5, 2
- Glutamate metabolism: 5, 6
- Amino Acid Metabolism: 4, 6
- Alanine and Aspartate Metabolism: 4, 6
- Sulfur metabolism: 4, 4
- Polyprenyl Metabolism: 4, 1
- Pyrimidine metabolism: 4, 2
- Fatty Acid Metabolism: 4, 2
- Central Metabolism: 4, 8
- Fatty Acid Degradation: 3, 5
- Vitamins and Cofactor Biosynthesis: 3, 3
- Propanoate metabolism: 3, 6
- Nucleotide Metabolism: 3, 3
- TCA cycle: 3, 6
- Carbohydrates and related molecules: 3, 1
- Methylglyoxal Metabolism: 3, 7
- Glycine, serine and threonine metabolism: 3, 3
- Fatty acid activation: 3, 4
- Membrane bioenergetics: 3, 3
- Galactose metabolism: 3, 2
- Glycine, serine, alanine, and threonine metabolism: 3, 3
- Tyrosine metabolism: 2, 2
- Nucleotides: 2, 3
- Purine synthesis: 2, 1
- Thiamine metabolism: 2, 1
- cyanophycin metabolism: 2, 2
- Secondary transporters: 2, 0
- Glycerolipid metabolism: 2, 2
- Riboflavin metabolism: 2, 2
- Glyoxylate and dicarboxylate metabolism: 2, 3
- Fructose and mannose metabolism: 2, 2
- Sugar Metabolism: 2, 2
- NAD Metabolism: 2, 1
- Biomass and maintenance functions: 2, 3
- Gluconeogenesis: 2, 3
- Respiration: 2, 2
- Cofactor Metabolism: 2, 2
- Aromatic Compound degradation: 2, 1
- Ubiquinone and other terpenoid-quinone biosynthesis: 1, 1
- Aromatic Compounds Degradation, B Ketoadipate pathway: 1, 0
- Benzoate degradation: 1, 1
- Urea cycle and metabolism of amino groups: 1, 1
- Aminosugars metabolism: 1, 1
- Pyruvate Met: 1, 1
- Coenzymes and prosthetic groups: 1, 1
- IMP Biosynthesis: 1, 3
- Ubiquinone Biosynthesis: 1, 1
- Other Amino Acid Metabolism: 1, 1
- Folate biosynthesis: 1, 1
- UTP/CTP de novo Synthesis: 1, 1
- One carbon pool by folate: 1, 1
- Calvin cycle/Pentose phosphate pathway: 1, 0
- Nitrogen metabolism: 1, 1
- Butanoate metabolism: 1, 1
- Amino acids and related molecules: 1, 1
- Starch and sucrose metabolism: 1, 1
- Photosynthesis: 1, 1
- Inositol phosphate metabolism: 1, 1
- 1 2 Propanediol Catabolism: 1, 1
- Inositol Metabolism: 1, 1
- Wood Ljungadhl Pathway: 1, 0
- Nicotinate and nicotinamide metabolism: 1, 1
- Channel-type facilitator: 1, 1
- Purine metabolism: 1, 1
- Other: 1, 0
- Nitrite metabolism: 1, 1
- CoA Biosynthesis: 1, 1
- Vitamin B6 metabolism: 1, 1
- Oxidoreduction of electron transfer metabolites: 1, 1
- Lipopolysaccharide biosynthesis: 1, 1
- Cofactor and Prosthetic Group Metabolism: 1, 3
- Tryptophan metabolism: 1, 1

Biomass reaction Biomass reaction: 0.000215957 10-Formyltetrahydrofolate + 0.497466 L-Alanine + 0.000215957 S-Adenosyl-L-methionine + 0.286451 L-Arginine + 0.233442 L-Asparagine + 0.233442 L-Aspartate + 52.4155 ATP + 0.00504062 Calcium + 0.00504062 Chloride + 0.000557809 Coenzyme A + 9.68419e-05 Co2+ + 0.129292 CTP + 0.000686609 Cu2+ + 0.0886878 L-Cysteine + 0.0253397 DATP + 0.0261638 DCTP + 0.0261638 DGTP + 0.0253397 DTTP + 0.000215957 Flavin adenine dinucleotide oxidized + 0.00650293 Fe2+ + 0.00756142 Fe3+ + 0.254849 L-Glutamine + 0.254849 L-Glutamate + 0.59329 Glycine + 0.208303 GTP + 47.0666 H2O + 0.0917461 L-Histidine + 0.281354 L-Isoleucine + 0.189029 Potassium + 0.436303 L-Leucine + 0.332324 L-Lysine + 0.148832 L-Methionine + 0.00840103 Magnesium + 0.000215957 5,10-Methylenetetrahydrofolate + 0.000669178 Mn2+ + 9.68419e-05 Menaquinol 8 + 0.00177318 Nicotinamide adenine dinucleotide + 0.000432883 Nicotinamide adenine dinucleotide phosphate + 0.179414 L-Phenylalanine + 0.214074 L-Proline + 0.000215957 Pyridoxal 5'-phosphate + 0.000215957 Riboflavin + 0.208977 L-Serine + 0.004201 Sulfate + 0.000215957 5,6,7,8-Tetrahydrofolate + 0.000215957 Thiamine diphosphate + 0.245675 L-Threonine + 0.0550478 L-Tryptophan + 0.133541 L-Tyrosine + 0.0968419 Undecaprenyl-diphospho-N-acetylmuramoyl-(N-acetylglucosamine)-L-ala-D-glu-meso-2,6-diaminopimeloyl-D-ala-D-ala + 0.139553 UTP + 0.409798 L-Valine + 0.000330231 Zinc => 52.2462 ADP + 52.2462 H+ + 52.242 Phosphate + 0.749462 Diphosphate